Pathway: Protein export - Enterobacter cloacae subsp. dissolvens SDM
KEGG pathway enl03060
Organism: Enterobacter cloacae subsp. dissolvens SDM (Prokaryotes > Bacteria > Enterobacteria > Enterobacter)
Projected from a reference pathway through KEGG orthologs, so not all of it need apply to this organism.
Only part of this genome's gene assignments is listed here.
Class: Genetic Information Processing > Folding, sorting and degradation

The protein export is the active transport of proteins from the cytoplasm to the exterior of the cell, or to the periplasmic compartment in Gram-negative bacteria. The sec dependent pathway is the general protein export system that transports newly synthesized proteins into or across the cell membrane. The translocation channel is formed from a conserved trimeric membrane protein complex, called the Sec61/SecY complex. The twin-arginine translocation (Tat) pathway is another protein transport system that transports folded proteins in bacteria, archaea, and chloroplasts. Many Tat systems comprise three functionally different membrane proteins, TatA, TatB, and TatC, but TatA and TatE seem to have overlapping functions, with TatA having by far the more important role.

Genes
A3UG_03715: preprotein translocase subunit SecA [K03070; EC 7.4.2.8]
A3UG_00825: preprotein translocase subunit SecB [K03071]
secE (A3UG_01200): preprotein translocase subunit SecE [K03073]
secF (A3UG_04960): preprotein translocase subunit SecF [K03074]
A3UG_20155: preprotein translocase subunit SecG [K03075]
secY (A3UG_20770): preprotein translocase subunit SecY [K03076]
lspA (A3UG_03420): signal peptidase II [K03101; EC 3.4.23.36]
A3UG_17280: signal recognition particle protein [K03106; EC 3.6.5.4]
A3UG_21445: signal recognition particle-docking protein FtsY [K03110]
tatA (A3UG_21990): sec-independent protein translocase protein TatA [K03116]
yajC (A3UG_04950): preprotein translocase subunit YajC [K03210]
A3UG_22965: membrane protein insertase [K03217]
tatE (A3UG_06200): sec-independent protein translocase protein TatE [K03425]
